Aromatic Compound degradation in an organism or community that the file does not name
Subsystem of SRR9206399.asm1 (Gibbons-Lab/2021_microbiome_course_data), a genome-scale metabolic model of an organism or community that the file does not name. It holds 6 reactions and 3 genes.
The model file names no subsystems; reactions are grouped by the subsystem or pathway that their identifiers have in BiGG, VMH, KEGG or MetaCyc, so a group may be only a fragment of its pathway.

1. Benzoate CoA ligase (BCOALIG), EC 6.2.1.25
   ATP + Benzoate + CoA + 4 H+ -> AMP + Benzoyl-CoA + Diphosphate  (cytosol)
   Genes: k141_30_269

2. Benzoylsuccinyl-CoA thiolase (BSCT)
   CoA + 4 H+ + O-Succinylbenzoyl-CoA <-> Benzoyl-CoA + Succinyl-CoA  (cytosol)

3. Succinyl:benzoate CoA transferase (SUCBZT1)
   Benzoate + 4 H+ + Succinyl-CoA <-> Benzoyl-CoA + Succinate  (cytosol)
   Genes: k141_44_94

4. Succinyl:4-hydroxybenzoate CoA transferase (SUCBZT2)
   4-Hydroxybenzoate + Succinyl-CoA <-> 4 hydroxybenoyl CoA + Succinate  (cytosol)
   Genes: k141_44_94

5. 4-hydroxybenzoate--coenzyme A ligase (BCOALIG2), EC 6.2.1.27
   4-Hydroxybenzoate + ATP + CoA -> 4 hydroxybenoyl CoA + AMP + Diphosphate  (cytosol)
   Genes: k141_30_269

6. 2-[hydroxy(phenyl)methyl]-succinyl-CoA dehydrogenase (HMPSCD)
   (Hydroxymethylphenyl)succinyl-CoA + NAD+ <-> H+ + NADH + O-Succinylbenzoyl-CoA  (cytosol)
   Genes: k141_44_55